AGORA 1.03 Capnocytophaga ochracea DSM 7271: Unassigned
Organism: Capnocytophaga ochracea DSM 7271
3 reactions and 2 genes.

- proton + Oxaloacetate => carbon dioxide + pyruvate in the cytosol. Oxaloacetate Decarboxylase (EC 1.1.1.38, 1.1.1.40, 4.1.1.3), encoded by g.1959.peg.1890.
- Isocitrate + Nicotinamide adenine dinucleotide phosphate <=> oxalatosuccinate(3-) + proton + Nicotinamide adenine dinucleotide phosphate - reduced in the cytosol. Isocitrate:NADP+ Oxidoreductase (Decarboxylating) Ec:1.1.1.42, encoded by g.1959.peg.2055.
- oxalatosuccinate(3-) + proton => 2-Oxoglutarate + carbon dioxide in the cytosol. Oxalosuccinate:NADP+ Oxidoreductase (Decarboxylating) Ec:1.1.1.42, encoded by g.1959.peg.2055.